AGORA2 Streptococcus pneumoniae GA47751: Hyaluronan metabolism
Organism: Streptococcus pneumoniae GA47751
3 reactions.

1. beta-glucuronidase, hyaluronan degradation, EC 3.2.1.31
   H2O + hyaluronan → D-glucuronate + hyaluronan degradation product 1  (extracellular space)

2. beta-N-acetylhexosaminidase, hyaluronan degradation, EC 3.2.1.52
   H2O + hyaluronan degradation product 1 → N-acetyl-D-glucosamine + hyaluronan biosynthesis, precursor 1  (extracellular space)

3. beta-glucuronidase, hyaluronan degradation, EC 3.2.1.31
   2 H2O + hyaluronan biosynthesis, precursor 1 → N-acetyl-D-glucosamine + D-glucuronate  (extracellular space)